Galactose metabolism in Clostridium perfringens D str JGS1721
Subsystem of AGORA2 Clostridium perfringens D str JGS1721, a genome-scale metabolic model of Clostridium perfringens D str JGS1721, version 2.01. It holds 9 reactions and 20 genes.

reaction | equation | compartment | EC | gene rule | PMID
DDPGALA: 2-dehydro-3-deoxy-6-phosphogalactonate aldolase | 2-Dehydro-3-deoxy-D-galactonate 6-phosphate ⇌ Glyceraldehyde 3-phosphate + Pyruvate | cytosol | 4.1.2.21 | CJD_RS14455 | -
TGBPA: Tagatose-bisphosphate aldolase | D-Tagatose 1,6-biphosphate ⇌ Dihydroxyacetone phosphate + Glyceraldehyde 3-phosphate | cytosol | 4.1.2.40 | CJD_RS13090 | -
KLGH: 3-Ketolactose galactohydrolase | 3-Ketolactose + H2O ⇌ 3-Keto-beta-D-galactose + beta D-glucose | cytosol | - | WP_003473435.1 or WP_043014035.1 or CJD_RS04645 or WP_003476377.1 or CJD_RS08665 or CJD_RS16675 or CJD_RS01740 or CJD_RS06975 | -
LACZ: b-galactosidase | H2O + Lactose → D-Galactose + D-glucose | cytosol | 3.2.1.23 | (CJD_RS04645 or WP_043014035.1 or WP_003473435.1 or CJD_RS08665 or WP_003476377.1 or CJD_RS06975 or CJD_RS16675 or CJD_RS01740) or (WP_003476377.1 or CJD_RS08665 or CJD_RS06975 or CJD_RS16675 or CJD_RS01740 or CJD_RS04645 or WP_043014035.1 or WP_003473435.1) | -
GALK: Galactokinase | ATP + D-Galactose → ADP + D-galactopyranose 1-phosphate + H+ | cytosol | 2.7.1.6 | CJD_RS13390 or WP_003475809.1 | -
GALT: Galactose-1-Phosphate Uridylyltransferase | D-galactopyranose 1-phosphate + H+ + UTP ⇌ Diphosphate + UDP-D-galactose(2-) | cytosol | 2.7.7.10, 2.7.7.64 | CJD_RS13385 | -
UDPG4E: UDPglucose 4-Epimerase | UDPglucose ⇌ UDP-D-galactose(2-) | cytosol | 5.1.3.2 | WP_003474491.1 or CJD_RS15215 or CJD_RS05950 | -
UGLT: UDPglucose-Hexose-1-Phosphate Uridylyltransferase | D-galactopyranose 1-phosphate + UDPglucose ⇌ D-Glucose 1-phosphate + UDP-D-galactose(2-) | cytosol | 2.7.7.12 | - | -
GALU: UTP-Glucose-1-Phosphate Uridylyltransferase | D-Glucose 1-phosphate + H+ + UTP ⇌ Diphosphate + UDPglucose | cytosol | 2.7.7.9 | CJD_RS05955 or WP_043014066.1 or WP_003474483.1 or CJD_RS05935 | -